Inorganic Ion Transport and Metabolism in Bacillus subtilis subsp. subtilis str. 168
Subsystem of iBsu1147 (felipeg210303/GEMcompare), a genome-scale metabolic model of Bacillus subtilis subsp. subtilis str. 168. It holds 6 reactions and 5 genes.
The model file names no subsystems; reactions are grouped by the subsystem or pathway that their identifiers have in BiGG, VMH, KEGG or MetaCyc, so a group may be only a fragment of its pathway.

- Arsenic acid + 2 Glutathione + 2 H+ <=> Arsenite + Glutathione disulfide + H2O in the cytosol. Arsenate reductase (EC 1.20.4.1);Arsenate reductase family protein(BSU24770);Arsenate reductase family protein(BSU11500), encoded by spxA or mgsR or arsC or yusI.
- flavin mononucleotide reduced + 2-Hydroxyethanesulfonate + Oxygen => FMN + Glycolaldehyde + H2O + Sulfite in the cytosol. Alkanesulfonate monooxygenase (EC 1.14.14.5), encoded by ssuD.
- flavin mononucleotide reduced + Methanesulfonic acid + Oxygen => Formaldehyde + FMN + H2O + Sulfite in the cytosol. Alkanesulfonate monooxygenase (EC 1.14.14.5), encoded by ssuD.
- ethanesulfonate + flavin mononucleotide reduced + Oxygen => Acetaldehyde + FMN + H2O + Sulfite in the cytosol. Alkanesulfonate monooxygenase (EC 1.14.14.5), encoded by ssuD.
- butanesulfonate + flavin mononucleotide reduced + Oxygen => Butanal + FMN + H2O + Sulfite in the cytosol. Alkanesulfonate monooxygenase (EC 1.14.14.5), encoded by ssuD.
- flavin mononucleotide reduced + Oxygen + Sulfoacetate => FMN + Glyoxylate + H2O + Sulfite in the cytosol. Alkanesulfonate monooxygenase (EC 1.14.14.5), encoded by ssuD.